SRR9220556.asm1 (Gibbons-Lab/2021_microbiome_course_data): Glyoxylate Metabolism
Organism: an organism or community that the file does not name
6 reactions and 11 genes.
The model file names no subsystems; reactions are grouped by the subsystem or pathway that their identifiers have in BiGG, VMH, KEGG or MetaCyc, so a group may be only a fragment of its pathway.

- L 4 Hydroxyglutamate semialdehyde + H2O + NAD+ <=> L erythro 4 Hydroxyglutamate + 2 H+ + NADH in the cytosol. 4HGLSD (EC 1.2.1.88), encoded by k141_18_31. Rhea 31243, 31244; KEGG R05051; MetaNetX MNXR95015.
- Dehydroglycine + H2O + H+ => Glyoxylate + Ammonium in the cytosol. Dehydroglycine Hydratase, spontaneous (no gene).
- 2 Glyoxylate + H+ => 2-Hydroxy-3-oxopropanoate + CO2 in the cytosol. Glyoxalate carboligase (EC 4.1.1.47), encoded by k141_121_15 or k141_86_107. Rhea 10136, 10137; KEGG R00013; MetaNetX MNXR100303.
- Glyoxylate + H+ + NADH => Glycolate + NAD+ in the cytosol. Glycolate dehydrogenase (NAD) (EC 1.1.1.26, 1.1.1.29, 1.1.1.79), encoded by k141_106_155 or k141_18_17 or k141_77_43 or (k141_106_5 and k141_106_6) or (k141_106_5 and k141_106_6 and k141_106_7). Rhea 18229, 18230; KEGG R00717; MetaNetX MNXR100331.
- Glyoxylate + H+ + NADPH => Glycolate + NADP+ in the cytosol. Glycolate dehydrogenase (NADP) (EC 1.1.1.79), encoded by k141_18_17 or k141_77_43. Rhea 10992, 10993; KEGG R00465; MetaNetX MNXR100332.
- ATP + (R)-Glycerate => 3-Phospho-D-glycerate + ADP + H+ in the cytosol. Glycerate kinase (EC 2.7.1.31), encoded by k141_106_154 or k141_121_9. Rhea 23516, 23517; KEGG R01514; MetaNetX MNXR100328.

Genes: k141_18_31, k141_121_15, k141_86_107, k141_106_154, k141_121_9, k141_106_155, k141_18_17, k141_77_43, k141_106_5, k141_106_6, k141_106_7